AGORA2 Streptococcus sanguinis SK1087: Citric acid cycle
Organism: Streptococcus sanguinis SK1087
6 reactions and 7 genes.

1. aconitase (half-reaction A, Citrate hydro-lyase), EC 4.2.1.3
   Citrate <-> cis-Aconitate + Water  (cytosol)
   Genes: unknown gene and (WP_002919413.1 or HMPREF9397_RS05880)

2. aconitase (half-reaction B, Isocitrate hydro-lyase), EC 4.2.1.3
   cis-Aconitate + Water <-> Isocitrate  (cytosol)
   Genes: unknown gene and (WP_002919413.1 or HMPREF9397_RS05880)

3. Isocitrate Dehydrogenase (NADP), EC 1.1.1.42
   Isocitrate + Nicotinamide adenine dinucleotide phosphate -> 2-Oxoglutarate + Carbon dioxide + Nicotinamide adenine dinucleotide phosphate - reduced  (cytosol)
   Genes: 888824.3.1083_7.peg

4. malic enzyme (NAD), EC 1.1.1.38
   L-malate + Nicotinamide adenine dinucleotide -> Carbon dioxide + Nicotinamide adenine dinucleotide - reduced + Pyruvate  (cytosol)
   Genes: HMPREF9397_RS03955

5. Oxaloacetate synthase, reversible, EC 2.3.3.1, 2.3.3.3, 4.1.3.7
   Citrate + Coenzyme A + proton <-> Acetyl-CoA + Water + Oxaloacetate  (cytosol)
   Genes: 888824.3.1084.peg

6. ITP oxaloacetate carboxy lyase adding ITP phosphoenolpyruvate forming, irreversible
   ITP(3-) + Oxaloacetate -> Carbon dioxide + IDP(3-) + Phosphoenolpyruvate  (cytosol)
   Genes: WP_023916247.1 or HMPREF9397_RS08085

Genes: WP_002919413.1, HMPREF9397_RS05880, 888824.3.1083_7.peg, HMPREF9397_RS03955, WP_023916247.1, HMPREF9397_RS08085, 888824.3.1084.peg